28037.232 (emmamglass/PATHGENN): Transport
Organism: Streptococcus mitis
44 reactions.
The model file names no subsystems; reactions are grouped by the subsystem or pathway that their identifiers have in BiGG, VMH, KEGG or MetaCyc, so a group may be only a fragment of its pathway.

- L-Valine [extracellular] <=> L-Valine [cytosol]. Trans-Rxnbwi-115362.Ce.Maizeexp.Val_Val, no gene assigned.
- Deoxycytidine [extracellular] <=> Deoxycytidine [cytosol]. deoxycytidine transport via diffusion (extracellular to periplasm), no gene assigned.
- Riboflavin [extracellular] <=> Riboflavin [cytosol]. Riboflavin permease, no gene assigned.
- D-mannose-6-phosphate [extracellular] + H+ [extracellular] <=> H+ [cytosol] + D-mannose-6-phosphate [cytosol]. MAN6P transport in/out via proton symport, no gene assigned.
- 2 Phosphate [extracellular] + D-mannose-6-phosphate [extracellular] <=> 2 Phosphate [cytosol] + D-mannose-6-phosphate [cytosol]. Mannose-6-phosphate transport via phosphate antiport (periplasm), no gene assigned.
- 2 L-Phenylalanine [extracellular] + 2 H+ [extracellular] <=> 2 L-Phenylalanine [cytosol] + 2 H+ [cytosol]. Cotransport of L-phenylalanine and H+, no gene assigned.
- Sulfate [extracellular] + 2 Na+ [extracellular] <=> 2 Na+ [cytosol] + Sulfate [cytosol]. sulfate transport via sodium symport, no gene assigned.
- Sulfate [extracellular] + H+ [extracellular] <=> Sulfate [cytosol] + H+ [cytosol]. sulfate transport in via proton symport (EC 2.A.53.-.-), no gene assigned.
- Folate [extracellular] <=> Folate [cytosol]. Folate Transport (Plasma Membrane), no gene assigned.
- 2 Cl- [extracellular] + H+ [extracellular] <=> H+ [cytosol] + 2 Cl- [cytosol]. Chloride/Proton Antiport, no gene assigned.
- Co2+ [extracellular] + H2O [extracellular] + ATP [cytosol] <=> ADP [cytosol] + Phosphate [cytosol] + H+ [cytosol] + Co2+ [cytosol]. Rxnbwi-115367.Ce, no gene assigned.
- L-Tyrosine [extracellular] <=> L-Tyrosine [cytosol]. L-tyrosine transport via diffusion (extracellular to periplasm), no gene assigned.
- L-Proline [extracellular] <=> L-Proline [cytosol]. L-proline transport via diffusion (extracellular to periplasm), no gene assigned.
- BIOT [extracellular] + H2O [extracellular] + ATP [cytosol] => ADP [cytosol] + Phosphate [cytosol] + H+ [cytosol] + BIOT [cytosol]. Biotin ABC transporter, no gene assigned.
- Mg [extracellular] + H2O [extracellular] + ATP [cytosol] => Mg [cytosol] + ADP [cytosol] + Phosphate [cytosol] + H+ [cytosol]. Mg2+-Importing Atpase (EC 3.6.3.2, 7.2.2.m), no gene assigned.
- 2 H+ [extracellular] + 2 L-Cysteine [extracellular] <=> 2 H+ [cytosol] + 2 L-Cysteine [cytosol]. Cotransport of L-cysteine and H+, no gene assigned.
- Nicotinamide [extracellular] <=> Nicotinamide [cytosol]. Nicotinamide Transport, no gene assigned.
- H+ [extracellular] + Sulfite [extracellular] <=> H+ [cytosol] + Sulfite [cytosol]. sulfate transport exchange via proton symport, no gene assigned.
- Trithionate [extracellular] + Ubiquinol-8 [extracellular] <=> Sulfite [cytosol] + H2S2O3 [cytosol] + Ubiquinone-8 [cytosol]. Trithionate Reductase, no gene assigned.
- Ca2+ [extracellular] <=> Ca2+ [cytosol]. calcium (Ca+2) transport via diffusion (extracellular to periplasm), no gene assigned.
- 2 NADPH [cytosol] + O2 [cytosol] + 14 H+ [cytosol] => 2 H2O [extracellular] + 2 NADP [cytosol] + 12 H+ [extracellular]. Light_rxn_1, no gene assigned.
- 2 L-Histidine [extracellular] + 2 H+ [extracellular] <=> 2 H+ [cytosol] + 2 L-Histidine [cytosol]. Cotransport of L-histidine and H+, no gene assigned.
- 2 H+ [extracellular] + 2 L-Leucine [extracellular] <=> 2 H+ [cytosol] + 2 L-Leucine [cytosol]. Cotransport of L-leucine and H+, no gene assigned.
- Deoxyadenosine [extracellular] <=> Deoxyadenosine [cytosol]. deoxyadenosine transport via diffusion (extracellular to periplasm), no gene assigned.
- Thyminose [extracellular] <=> Thyminose [cytosol]. Trans-Rxnavi-26433.Ce.Brachyexp.2-Deoxyribose_2-Deoxyribose, no gene assigned.
- H+ [extracellular] + Nitrite [extracellular] + 3 Ubiquinol-8 [extracellular] => 2 H2O [cytosol] + NH3 [cytosol] + 3 Ubiquinone-8 [cytosol]. nitrite Reductase (Ubiquinole-8, periplasm), no gene assigned.
- Citrulline [extracellular] <=> Citrulline [cytosol]. TRANS-RXN-227.cm, no gene assigned.
- 2 L-Methionine [extracellular] + 2 H+ [extracellular] <=> 2 L-Methionine [cytosol] + 2 H+ [cytosol]. Cotransport of L-methionine and H+, no gene assigned.
- H2O [cytosol] + ATP [cytosol] + Pyridoxol [extracellular] => ADP [cytosol] + Phosphate [cytosol] + H+ [cytosol] + Pyridoxol [cytosol]. Pyridoxine active transporter, no gene assigned.
- Thyminose [extracellular] + H2O [extracellular] + ATP [cytosol] => ADP [cytosol] + Phosphate [cytosol] + H+ [cytosol] + Thyminose [cytosol]. Monosaccharide-Transporting Atpase (EC 3.6.3.17), no gene assigned.
- Thiamin [extracellular] <=> Thiamin [cytosol]. Thiamine transport via diffusion (extracellular to periplasm), no gene assigned.
- PAN [extracellular] <=> PAN [cytosol]. Pantothenate transport via diffusion (extracellular to periplasm), no gene assigned.
- Mn2+ [extracellular] <=> Mn2+ [cytosol]. manganese transport in via permease (no H+), no gene assigned.
- L-Tryptophan [extracellular] <=> L-Tryptophan [cytosol]. tryptophan uptake, no gene assigned.
- H+ [extracellular] + L-Isoleucine [extracellular] <=> H+ [cytosol] + L-Isoleucine [cytosol]. Trans-Rxnbwi-115637.Ce.Maizeexp.Ile_Ile, no gene assigned.
- H+ [extracellular] + L-Asparagine [extracellular] <=> H+ [cytosol] + L-Asparagine [cytosol]. Trans-Rxnbwi-115637.Ce.Maizeexp.Asn_Asn, no gene assigned.
- L-Lysine [extracellular] <=> L-Lysine [cytosol]. L-lysine transport via diffusion (extracellular to periplasm), no gene assigned.
- H+ [extracellular] + L-Threonine [extracellular] <=> H+ [cytosol] + L-Threonine [cytosol]. Trans-Rxnbwi-115637.Ce.Maizeexp.Thr_Thr, no gene assigned.
- 2 Glycine [extracellular] + 2 H+ [extracellular] <=> 2 Glycine [cytosol] + 2 H+ [cytosol]. Cotransport of L-glycine and H+, no gene assigned.
- L-Arginine [extracellular] + L-Glutamine [extracellular] <=> L-Arginine [cytosol] + L-Glutamine [cytosol]. sodium independent glutamine/arginine exchange, no gene assigned.
- 2 L-Alanine [extracellular] + 2 H+ [extracellular] <=> 2 L-Alanine [cytosol] + 2 H+ [cytosol]. Cotransport of L-alanine and H+, no gene assigned.
- L-Glutamate [extracellular] + L-Aspartate [extracellular] <=> L-Glutamate [cytosol] + L-Aspartate [cytosol]. aspartate-glutamate peroxisomal shuttle, no gene assigned.
- 2 L-Serine [extracellular] + 2 H+ [extracellular] <=> 2 L-Serine [cytosol] + 2 H+ [cytosol]. Cotransport of L-serine and H+, no gene assigned.
- D-Glucose [extracellular] + Phosphoenolpyruvate [cytosol] => Pyruvate [cytosol] + D-glucose-6-phosphate [cytosol]. D-Glucose Transport Via Pep:Pyr Pts, no gene assigned.